One subsystem of KBase model GCF_000008505.1, a genome-scale metabolic model of [Bacillus thuringiensis] serovar konkukian str. 97-27: 8 reactions and 14 genes.
The model file names no subsystems; reactions are grouped by the subsystem or pathway that their identifiers have in BiGG, VMH, KEGG or MetaCyc, so a group may be only a fragment of its pathway.

1. (S)-Lactate:ferricytochrome-c 2-oxidoreductase, EC 1.1.2.3
   2 Cytochrome c3+ + L-Lactate <=> Pyruvate + 2 H+ + 2 Cytochrome c2+  (cytosol)
   Genes: BT9727_4600 and BT9727_1763 and BT9727_4708
   KEGG R00196

2. ATP:pyruvate,water phosphotransferase, EC 2.7.9.2
   H2O + ATP + Pyruvate => Phosphate + AMP + Phosphoenolpyruvate + 3 H+  (cytosol)
   Genes: BT9727_2868
   KEGG R00199

3. Acetyl-CoA:formate C-acetyltransferase, EC 2.3.1.54
   Acetyl-CoA + Formate <=> CoA + Pyruvate  (cytosol)
   Genes: BT9727_0424 or BT9727_0425
   KEGG R00212

4. acetyl-CoA:glyoxylate C-acetyltransferase (thioester-hydrolysing, carboxymethyl-forming), EC 2.3.3.9, 4.1.3.2
   H2O + Acetyl-CoA + Glyoxalate => CoA + H+ + L-Malate  (cytosol)
   Genes: BT9727_1026
   KEGG R00472

5. (S)-Malate:(acceptor) oxidoreductase, EC 1.1.5.4
   FAD + H+ + L-Malate <=> Oxaloacetate + FADH2  (cytosol)
   Genes: BT9727_2712
   KEGG R01257

6. (S)-malate:NAD+ oxidoreductase (decarboxylating), EC 1.1.1.38, 1.1.1.39
   NAD + L-Malate => NADH + CO2 + Pyruvate  (cytosol)
   Genes: BT9727_1650
   KEGG R00214

7. (S)-Malate:NADP+ oxidoreductase(oxaloacetate-decarboxylating), EC 1.1.1.40
   NADP + L-Malate => NADPH + CO2 + Pyruvate  (cytosol)
   Genes: BT9727_4332 and BT9727_0490
   KEGG R00216

8. (R)-S-Lactoylglutathione methylglyoxal-lyase (isomerizing), EC 4.4.1.5
   (R)-S-Lactoylglutathione <=> GSH + 2-Oxopropanal  (cytosol)
   Genes: BT9727_2965 and BT9727_4899 and BT9727_0717
   KEGG R02530

Subsystem: Pyruvate metabolism